Cardiolipin Biosynthesis CL(i-12:0/a-17:0/i-18:0/i-22:0) (SMP0050323, PW051231)

Organism: Homo sapiens
Category: Disease

Summary
Cardiolipin (CL) is an important component of the inner mitochondrial membrane where it constitutes about 20% of the total lipid composition. It is essential for the optimal function of numerous enzymes that are involved in mitochondrial energy metabolism. (Wikipedia) Cardiolipin biosynthesis occurs mainly in the mitochondria, but there also exists an alternative synthesis route for CDP-diacylglycerol that takes place in the endoplasmic reticulum. This second route may supplement this pathway. All membrane-localized enzymes are coloured dark green in the image. First, dihydroxyacetone phosphate (or glycerone phosphate) from glycolysis is used by the cytosolic enzyme glycerol-3-phosphate dehydrogenase [NAD(+)] to synthesize sn-glycerol 3-phosphate. Second, the mitochondrial outer membrane enzyme glycerol-3-phosphate acyltransferase esterifies an acyl-group to the sn-1 position of sn-glycerol 3-phosphate to form 1-acyl-sn-glycerol 3-phosphate (lysophosphatidic acid or LPA). Third, the enzyme 1-acyl-sn-glycerol-3-phosphate acyltransferase converts LPA into phosphatidic acid (PA or 1,2-diacyl-sn-glycerol 3-phosphate) by esterifying an acyl-group to the sn-2 position of the glycerol backbone. PA is then transferred to the inner mitochondrial membrane to continue cardiolipin synthesis. Fourth, magnesium-dependent phosphatidate cytidylyltransferase catalyzes the conversion of PA into CDP-diacylglycerol. Fifth, CDP-diacylglycerol--glycerol-3-phosphate 3-phosphatidyltransferase synthesizes phosphatidylglycerophosphate (PGP). Sixth, phosphatidylglycerophosphatase and protein-tyrosine phosphatase dephosphorylates PGP to form phosphatidylglycerol (PG). Last, cardiolipin synthase catalyzes the synthesis of cardiolipin by transferring a phosphatidyl group from a second CDP-diacylglycerol to PG. It requires a divalent metal cation cofactor. Newly synthesized cardiolipins undergo remodeling, a process carried out by the enzyme tafazzin. A mutated tafazzin gene disrupts this post-synthetic remodeling and causes Barth syndrome (BTHS), an X-linked human disease (PMID: 16973164). BTHS patients seem to lack acyl specificity and consequently, many potential cardiolipin species can exist (PMID: 16226238).

Reactions
1. NADH + Dihydroxyacetone phosphate + Hydrogen Ion => NAD + Glycerol 3-phosphate; catalyst: Glycerol-3-phosphate dehydrogenase [NAD(+)], cytoplasmic (GPD1)
2. Isododecanoyl-CoA + Glycerol 3-phosphate => Coenzyme A + LPA(i-12:0/0:0); catalyst: Glycerol-3-phosphate acyltransferase 1, mitochondrial (GPAM)
3. LPA(i-12:0/0:0) + Anteisoheptadecanoyl-CoA => Coenzyme A + PA(i-12:0/a-17:0); catalyst: 1-acyl-sn-glycerol-3-phosphate acyltransferase epsilon (AGPAT5)
4. Cytidine triphosphate + PA(i-12:0/a-17:0) => CDP-DG(i-12:0/a-17:0) + Pyrophosphate; catalyst: Phosphatidate cytidylyltransferase 2 (CDS2); EC 2.7.7.41
5. CDP-DG(i-12:0/a-17:0) + Glycerol 3-phosphate => Cytidine monophosphate + PGP(i-12:0/a-17:0); catalyst: CDP-diacylglycerol--glycerol-3-phosphate 3-phosphatidyltransferase, mitochondrial (PGS1); EC 2.7.8.5
6. Water + PGP(i-12:0/a-17:0) => Phosphate + PG(i-12:0/a-17:0); catalyst: Phosphatidylglycerophosphatase and protein-tyrosine phosphatase 1 (PTPMT1)
7. CDP-DG(i-18:0/i-22:0) + PG(i-12:0/a-17:0) => Cytidine monophosphate + CL(i-12:0/a-17:0/i-18:0/i-22:0); catalyst: Cardiolipin synthase (CRLS1)

Linked pathways
Glycolysis via Dihydroxyacetone phosphate

Proteins
Phosphatidate cytidylyltransferase 2 (CDS2, O95674); Cardiolipin synthase (CRLS1, Q9UJA2); CDP-diacylglycerol--glycerol-3-phosphate 3-phosphatidyltransferase, mitochondrial (PGS1, Q32NB8); Glycerol-3-phosphate acyltransferase 1, mitochondrial (GPAM, Q9HCL2); Glycerol-3-phosphate dehydrogenase [NAD(+)], cytoplasmic (GPD1, P21695); Phosphatidylglycerophosphatase and protein-tyrosine phosphatase 1 (PTPMT1, Q8WUK0); 1-acyl-sn-glycerol-3-phosphate acyltransferase epsilon (AGPAT5, Q9NUQ2)

Metabolites
Anteisoheptadecanoyl-CoA; CDP-DG(i-12:0/a-17:0); CDP-DG(i-18:0/i-22:0); CL(i-12:0/a-17:0/i-18:0/i-22:0); Coenzyme A; Cytidine monophosphate; Cytidine triphosphate; Dihydroxyacetone phosphate; Glycerol 3-phosphate; Hydrogen Ion; Isododecanoyl-CoA; LPA(i-12:0/0:0); NAD; NADH; PA(i-12:0/a-17:0); PG(i-12:0/a-17:0); PGP(i-12:0/a-17:0); Phosphate; Pyrophosphate; Water

References
PMID 16678169, PMID 21173190, PMID 22409430, PMID 18238778, PMID 16460752, PMID 24549054, PMID 7772607, PMID 14702039, PMID 17974005